Pyrimidine synthesis in Neisseria flavescens SK114
Subsystem of AGORA 1.03 Neisseria flavescens SK114, a genome-scale metabolic model of Neisseria flavescens SK114. It holds 12 reactions and 18 genes.

1. Carbamoyl-Phosphate Synthase (Glutamine-Hydrolysing) (CBPS), EC 6.3.5.5
   2 ATP + L-glutamine + H2O + Bicarbonate => 2 ADP + Carbamoyl phosphate + L-glutamate(1-) + 2 H+ + phosphate  (cytosol)
   Genes: 596320.3.peg.1602 or 596320.3.peg.2027

2. aspartate carbamoyltransferase (ASPCT), EC 2.1.3.2
   L-aspartate(1-) + Carbamoyl phosphate => N-Carbamoyl-L-aspartate + H+ + phosphate  (cytosol)
   Genes: 596320.3.peg.1007

3. Dihydroorotase (DHORTS), EC 3.5.2.3
   (S)-dihydroorotate + H2O <=> N-Carbamoyl-L-aspartate + H+  (cytosol)
   Genes: 596320.3.peg.584

4. CTP Synthase (Glutamine) (CTPS2), EC 6.3.4.2
   ATP + L-glutamine + H2O + UTP => ADP + CTP + L-glutamate(1-) + 2 H+ + phosphate  (cytosol)
   Genes: 596320.3.peg.162

5. dihydoorotic acid dehydrogenase (quinone8) (DHORD2)
   (S)-dihydroorotate + Ubiquinone-8 => Orotate + Ubiquinol-8  (cytosol)
   Genes: 596320.3.peg.1839

6. Orotidine-5-phosphate pyrophosphate phosphoribosyltransferase (OROTPT)
   Orotate + 5-Phospho-alpha-D-ribose 1-diphosphate => Orotidine 5-phosphate + Diphosphate  (cytosol)
   Genes: 596320.3.peg.567

7. Orotidine-5-Phosphate Decarboxylase (OMPDC), EC 4.1.1.23
   H+ + Orotidine 5-phosphate => CO2 + UMP  (cytosol)
   Genes: 596320.3.peg.34

8. dihydroorotic acid (menaquinone-8) (DHORD5)
   (S)-dihydroorotate + Menaquinone 8 => Menaquinol 8 + Orotate  (cytosol)
   Genes: 596320.3.peg.1839

9. Fumarate dependent DHORD (DHORDfum), EC 1.3.98.1
   (S)-dihydroorotate + Fumarate => Orotate + Succinate  (cytosol)
   Genes: 596320.3.peg.1886

10. thymidine kinase GTPThymidine (TMDK2)
   GTP + Thymidine => dTMP + GDP + H+  (cytosol)

11. Uridine Kinase (ATP:Uridine) (URIK1), EC 2.7.1.213, 2.7.1.48
   ATP + Uridine => ADP + H+ + UMP  (cytosol)

12. yUMP synthetase (YUMPS)
   alpha-D-Ribose 5-phosphate + uracil <=> H2O + Pseudouridine 5-phosphate  (cytosol)
   Genes: (g.2606.peg.713 and (g.2606.peg.1234 or g.2606.peg.281)) or (g.2606.peg.715 and unknown gene and (g.2606.peg.599 or g.2606.peg.194) and g.2606.peg.464 and g.2606.peg.1541 and g.2606.peg.1891)

Genes: 596320.3.peg.1007, 596320.3.peg.1602, 596320.3.peg.2027, 596320.3.peg.162, 596320.3.peg.1839, 596320.3.peg.1886, 596320.3.peg.584, 596320.3.peg.34, 596320.3.peg.567, g.2606.peg.713, g.2606.peg.1234, g.2606.peg.281, g.2606.peg.715, g.2606.peg.599, g.2606.peg.194, g.2606.peg.464, g.2606.peg.1541, g.2606.peg.1891